One subsystem of output_orthofinder_from_LF82 (PaulineGHG/aucomana), a genome-scale metabolic model of an organism or community that the file does not name: 7 reactions and 9 genes.

1. Fumarate hydratase class II
   (S)-malate <=> H2O + fumarate  (cytosol)
   Genes: (EC042_4487) or (EC042_1779) or (EC042_1780)

2. Succinate dehydrogenase hydrophobic membrane anchor
   an electron-transfer quinone + succinate <=> an electron-transfer quinol + fumarate  (cytosol)
   Genes: EC042_0740

3. Malate:quinone oxidoreductase
   an electron-transfer quinone + (S)-malate <=> an electron-transfer quinol + oxaloacetate  (cytosol)
   Genes: EC042_2451

4. Citrate synthase
   acetyl-CoA + H2O + oxaloacetate => citrate + CoA + H+  (cytosol)
   Genes: EC042_0737

5. aconitate hydratase 2
   citrate <=> cis-aconitate + H2O  (cytosol)
   Genes: (EC042_1401) or (EC042_0117)

6. cis-aconitate hydratase
   cis-aconitate + H2O <=> D-threo-isocitrate  (cytosol)
   Genes: (EC042_1401) or (EC042_0117)

7. Isocitrate dehydrogenase [NadP]
   D-threo-isocitrate + NADP+ <=> 2-oxoglutarate + CO2 + NADPH  (cytosol)
   Genes: EC042_1207

Subsystem: TCA cycle VII (acetate-producers)